One subsystem of AGORA2 Escherichia coli AA86, a genome-scale metabolic model of Escherichia coli AA86, version 2.01: 8 reactions and 13 genes.

reaction | equation | compartment | EC | gene rule | PMID
2-Dehydro-3-deoxy-L-arabinonate hydro-lyase | 2-Dehydro-3-deoxy-L-pentonate → 2,5-Dioxopentanoate + Water | cytosol | 4.2.1.43 | ECAA86_RS11550 or WP_000048190.1 | -
L-ascorbate 6-phosphate lactonase | L-ascorbate-6-phosphate + Water → 3-keto-L-gulonate-6-phosphate + proton | cytosol | 3.1.1.- | ECAA86_RS01095 | -
galactarate dehydratase | D-Galactarate → 5-Dehydro-4-deoxy-D-glucarate + Water | cytosol | 4.2.1.42 | (WP_001273763.1 or ECAA86_RS06585) or (WP_001226626.1 or WP_000699459.1 or ECAA86_RS03270 or ECAA86_RS0123150) | -
5-dehydro-4-deoxyglucarate aldolase | 5-Dehydro-4-deoxy-D-glucarate → 2-Hydroxy-3-oxopropanoate + Pyruvate | cytosol | 4.1.2.20 | ECAA86_RS06600 | -
2-dehydro-3-deoxyglucarate aldolase (EC 4.1.2.20) | 2-Hydroxy-3-oxopropanoate + Pyruvate ⇌ 2-Dehydro-3-deoxy-D-glucarate | cytosol | 4.1.2.20 | ECAA86_RS06600 | -
glucarate dehydratase | D-glucarate(2-) → 5-Dehydro-4-deoxy-D-glucarate + Water | cytosol | 4.2.1.40 | WP_000098232.1 or ECAA86_RS08375 | -
D-glucarate hydro-lyase | D-glucarate(2-) → 2-Dehydro-3-deoxy-D-glucarate + Water | cytosol | 4.2.1.40 | ECAA86_RS08375 or WP_000098232.1 | -
L-Gulono-1,4-lactone lactonohydrolase | L-gulono-1,4-lactone + Water ⇌ L-gulonate + proton | cytosol | - | WP_000635528.1 | -

Subsystem: Ascorbate and aldarate metabolism